model_rs (Subasree514/Flux_Simulations): urea cycle
Organism: an organism or community that the file does not name
3 reactions.

1. ARGINASE-RXN:Arginase, EC 3.5.3.1
   L-Arginine + H2O => L-ORNITHINE + Urea  (mitochondrion)

2. RXN-13202:carbamoyl-phosphate synthetase I, EC 6.3.4.16
   NH3 + 2 ATP + CARBON-DIOXIDE + H2O => 2 ADP + CARBAMOYL-P + 3 H+ + Pi  (plastid)

3. ORNCARBAMTRANSFER-RXN:Ornithine carbamoyltransferase, EC 2.1.3.3
   CARBAMOYL-P + L-ORNITHINE <=> L-CITRULLINE + H+ + Pi  (plastid)